Transport in an organism or community that the file does not name (part 78 of 102)
Subsystem of modelKMX_Amylase (edkerk/pcSecYeastSpecies), a genome-scale metabolic model of an organism or community that the file does not name. It holds 21476 reactions and 269 genes.
The model file names no subsystems; reactions are grouped by the subsystem or pathway that their identifiers have in BiGG, VMH, KEGG or MetaCyc, so a group may be only a fragment of its pathway.

- ATP [cytoplasm] + H2O [cytoplasm] + decanoate [cytoplasm] => H+ [cytoplasm] + ADP [cytoplasm] + phosphate [cytoplasm] + decanoate [extracellular]. active diffusion: decanoate [c]=>[e], encoded by KLMA_50195.
- H2O [extracellular] + decanoate [extracellular] + ATP [extracellular] => decanoate [cytoplasm] + H+ [extracellular] + phosphate [extracellular] + ADP [extracellular]. active diffusion: decanoate [e]=>[c], encoded by KLMA_50195.
- ATP [cytoplasm] + H2O [cytoplasm] + decanoate [cytoplasm] => H+ [cytoplasm] + ADP [cytoplasm] + phosphate [cytoplasm] + decanoate [extracellular]. active diffusion: decanoate [c]=>[e], encoded by KLMA_20731.
- H2O [extracellular] + decanoate [extracellular] + ATP [extracellular] => decanoate [cytoplasm] + H+ [extracellular] + phosphate [extracellular] + ADP [extracellular]. active diffusion: decanoate [e]=>[c], encoded by KLMA_20731.
- ATP [cytoplasm] + H2O [cytoplasm] + decanoate [cytoplasm] => H+ [cytoplasm] + ADP [cytoplasm] + phosphate [cytoplasm] + decanoate [extracellular]. active diffusion: decanoate [c]=>[e], encoded by KLMA_70202.
- H2O [extracellular] + decanoate [extracellular] + ATP [extracellular] => decanoate [cytoplasm] + H+ [extracellular] + phosphate [extracellular] + ADP [extracellular]. active diffusion: decanoate [e]=>[c], encoded by KLMA_70202.
- ATP [cytoplasm] + H2O [cytoplasm] + decanoate [cytoplasm] => H+ [cytoplasm] + ADP [cytoplasm] + phosphate [cytoplasm] + decanoate [extracellular]. active diffusion: decanoate [c]=>[e], encoded by KLMA_40309.
- H2O [extracellular] + decanoate [extracellular] + ATP [extracellular] => decanoate [cytoplasm] + H+ [extracellular] + phosphate [extracellular] + ADP [extracellular]. active diffusion: decanoate [e]=>[c], encoded by KLMA_40309.
- ATP [cytoplasm] + H2O [cytoplasm] + decanoate [cytoplasm] => H+ [cytoplasm] + ADP [cytoplasm] + phosphate [cytoplasm] + decanoate [extracellular]. active diffusion: decanoate [c]=>[e], encoded by KLMA_40459.
- H2O [extracellular] + decanoate [extracellular] + ATP [extracellular] => decanoate [cytoplasm] + H+ [extracellular] + phosphate [extracellular] + ADP [extracellular]. active diffusion: decanoate [e]=>[c], encoded by KLMA_40459.
- ATP [cytoplasm] + H2O [cytoplasm] + decanoate [cytoplasm] => H+ [cytoplasm] + ADP [cytoplasm] + phosphate [cytoplasm] + decanoate [extracellular]. active diffusion: decanoate [c]=>[e], encoded by KLMA_30456.
- H2O [extracellular] + decanoate [extracellular] + ATP [extracellular] => decanoate [cytoplasm] + H+ [extracellular] + phosphate [extracellular] + ADP [extracellular]. active diffusion: decanoate [e]=>[c], encoded by KLMA_30456.
- ATP [cytoplasm] + H2O [cytoplasm] + decanoate [cytoplasm] => H+ [cytoplasm] + ADP [cytoplasm] + phosphate [cytoplasm] + decanoate [extracellular]. active diffusion: decanoate [c]=>[e], encoded by KLMA_40511.
- H2O [extracellular] + decanoate [extracellular] + ATP [extracellular] => decanoate [cytoplasm] + H+ [extracellular] + phosphate [extracellular] + ADP [extracellular]. active diffusion: decanoate [e]=>[c], encoded by KLMA_40511.
- ATP [cytoplasm] + H2O [cytoplasm] + decanoate [cytoplasm] => H+ [cytoplasm] + ADP [cytoplasm] + phosphate [cytoplasm] + decanoate [extracellular]. active diffusion: decanoate [c]=>[e], encoded by KLMA_60198.
- H2O [extracellular] + decanoate [extracellular] + ATP [extracellular] => decanoate [cytoplasm] + H+ [extracellular] + phosphate [extracellular] + ADP [extracellular]. active diffusion: decanoate [e]=>[c], encoded by KLMA_60198.
- ATP [cytoplasm] + H2O [cytoplasm] + decanoate [cytoplasm] => H+ [cytoplasm] + ADP [cytoplasm] + phosphate [cytoplasm] + decanoate [extracellular]. active diffusion: decanoate [c]=>[e], encoded by KLMA_70295.
- H2O [extracellular] + decanoate [extracellular] + ATP [extracellular] => decanoate [cytoplasm] + H+ [extracellular] + phosphate [extracellular] + ADP [extracellular]. active diffusion: decanoate [e]=>[c], encoded by KLMA_70295.
- ATP [cytoplasm] + H2O [cytoplasm] + decanoate [cytoplasm] => H+ [cytoplasm] + ADP [cytoplasm] + phosphate [cytoplasm] + decanoate [extracellular]. active diffusion: decanoate [c]=>[e], encoded by KLMA_20626.
- H2O [extracellular] + decanoate [extracellular] + ATP [extracellular] => decanoate [cytoplasm] + H+ [extracellular] + phosphate [extracellular] + ADP [extracellular]. active diffusion: decanoate [e]=>[c], encoded by KLMA_20626.
- ATP [cytoplasm] + H2O [cytoplasm] + decanoate [cytoplasm] => H+ [cytoplasm] + ADP [cytoplasm] + phosphate [cytoplasm] + decanoate [extracellular]. active diffusion: decanoate [c]=>[e], encoded by KLMA_80337.
- H2O [extracellular] + decanoate [extracellular] + ATP [extracellular] => decanoate [cytoplasm] + H+ [extracellular] + phosphate [extracellular] + ADP [extracellular]. active diffusion: decanoate [e]=>[c], encoded by KLMA_80337.
- ATP [cytoplasm] + H2O [cytoplasm] + decanoate [cytoplasm] => H+ [cytoplasm] + ADP [cytoplasm] + phosphate [cytoplasm] + decanoate [extracellular]. active diffusion: decanoate [c]=>[e], encoded by KLMA_50550.
- H2O [extracellular] + decanoate [extracellular] + ATP [extracellular] => decanoate [cytoplasm] + H+ [extracellular] + phosphate [extracellular] + ADP [extracellular]. active diffusion: decanoate [e]=>[c], encoded by KLMA_50550.
- ATP [cytoplasm] + H2O [cytoplasm] + decanoate [cytoplasm] => H+ [cytoplasm] + ADP [cytoplasm] + phosphate [cytoplasm] + decanoate [extracellular]. active diffusion: decanoate [c]=>[e], encoded by KLMA_20424.
- H2O [extracellular] + decanoate [extracellular] + ATP [extracellular] => decanoate [cytoplasm] + H+ [extracellular] + phosphate [extracellular] + ADP [extracellular]. active diffusion: decanoate [e]=>[c], encoded by KLMA_20424.
- H2O [mitochondrion] + ATP [mitochondrion] + decanoate [cytoplasm] => H+ [mitochondrion] + ADP [mitochondrion] + phosphate [mitochondrion] + decanoate [mitochondrion]. active diffusion: decanoate [c]=>[m], encoded by KLMA_10257.
- H2O [mitochondrion] + ATP [mitochondrion] + decanoate [mitochondrion] => H+ [mitochondrion] + ADP [mitochondrion] + phosphate [mitochondrion] + decanoate [cytoplasm]. active diffusion: decanoate [m]=>[c], encoded by KLMA_80322.
- H2O [mitochondrion] + ATP [mitochondrion] + decanoate [cytoplasm] => H+ [mitochondrion] + ADP [mitochondrion] + phosphate [mitochondrion] + decanoate [mitochondrion]. active diffusion: decanoate [c]=>[m], encoded by KLMA_70251.
- H2O [mitochondrion] + ATP [mitochondrion] + decanoate [mitochondrion] => H+ [mitochondrion] + ADP [mitochondrion] + phosphate [mitochondrion] + decanoate [cytoplasm]. active diffusion: decanoate [m]=>[c], encoded by KLMA_10811.
- H2O [mitochondrion] + ATP [mitochondrion] + decanoate [cytoplasm] => H+ [mitochondrion] + ADP [mitochondrion] + phosphate [mitochondrion] + decanoate [mitochondrion]. active diffusion: decanoate [c]=>[m], encoded by KLMA_40573.
- H2O [mitochondrion] + ATP [mitochondrion] + decanoate [mitochondrion] => H+ [mitochondrion] + ADP [mitochondrion] + phosphate [mitochondrion] + decanoate [cytoplasm]. active diffusion: decanoate [m]=>[c], encoded by KLMA_20093.
- decanoate [cytoplasm] => decanoate [extracellular]. diffusion: decanoate [c]=>[e], encoded by KLMA_50482.
- ATP [cytoplasm] + H2O [cytoplasm] + decanoate [extracellular] => H+ [cytoplasm] + ADP [cytoplasm] + phosphate [cytoplasm] + decanoate [cytoplasm]. active diffusion: decanoate [e]=>[c], encoded by KLMA_10257.
- decanoate [cytoplasm] => decanoate [extracellular]. diffusion: decanoate [c]=>[e], encoded by KLMA_40569.
- ATP [cytoplasm] + H2O [cytoplasm] + decanoate [extracellular] => H+ [cytoplasm] + ADP [cytoplasm] + phosphate [cytoplasm] + decanoate [cytoplasm]. active diffusion: decanoate [e]=>[c], encoded by KLMA_70251.
- decanoate [cytoplasm] => decanoate [extracellular]. diffusion: decanoate [c]=>[e], encoded by KLMA_30224.
- ATP [cytoplasm] + H2O [cytoplasm] + decanoate [extracellular] => H+ [cytoplasm] + ADP [cytoplasm] + phosphate [cytoplasm] + decanoate [cytoplasm]. active diffusion: decanoate [e]=>[c], encoded by KLMA_40573.
- decanoate [cytoplasm] => decanoate [extracellular]. diffusion: decanoate [c]=>[e], encoded by KLMA_50469.
- decanoate [extracellular] => decanoate [cytoplasm]. diffusion: decanoate [c]=>[e], encoded by KLMA_50482.
- decanoate [cytoplasm] => decanoate [extracellular]. diffusion: decanoate [c]=>[e], encoded by KLMA_20433.
- decanoate [extracellular] => decanoate [cytoplasm]. diffusion: decanoate [c]=>[e], encoded by KLMA_40569.
- decanoate [cytoplasm] => decanoate [mitochondrion]. diffusion: decanoate [c]=>[m], encoded by KLMA_60104.
- H2O [mitochondrion] + ATP [mitochondrion] + decanoate [mitochondrion] => H+ [mitochondrion] + ADP [mitochondrion] + phosphate [mitochondrion] + decanoate [cytoplasm]. active diffusion: decanoate [m]=>[c], encoded by KLMA_50087.
- decanoate [cytoplasm] => decanoate [mitochondrion]. diffusion: decanoate [m]<=>[c], encoded by KLMA_50482.
- H2O [mitochondrion] + ATP [mitochondrion] + decanoate [mitochondrion] => H+ [mitochondrion] + ADP [mitochondrion] + phosphate [mitochondrion] + decanoate [cytoplasm]. active diffusion: decanoate [m]=>[c], encoded by KLMA_10353.
- H2O [mitochondrion] + ATP [mitochondrion] + decanoate [mitochondrion] => H+ [mitochondrion] + ADP [mitochondrion] + phosphate [mitochondrion] + decanoate [cytoplasm]. active diffusion: decanoate [m]=>[c], encoded by KLMA_60294.
- H2O [mitochondrion] + ATP [mitochondrion] + decanoate [mitochondrion] => H+ [mitochondrion] + ADP [mitochondrion] + phosphate [mitochondrion] + decanoate [cytoplasm]. active diffusion: decanoate [m]=>[c], encoded by KLMA_50195.
- H2O [mitochondrion] + ATP [mitochondrion] + decanoate [mitochondrion] => H+ [mitochondrion] + ADP [mitochondrion] + phosphate [mitochondrion] + decanoate [cytoplasm]. active diffusion: decanoate [m]=>[c], encoded by KLMA_20731.
- H2O [mitochondrion] + ATP [mitochondrion] + decanoate [mitochondrion] => H+ [mitochondrion] + ADP [mitochondrion] + phosphate [mitochondrion] + decanoate [cytoplasm]. active diffusion: decanoate [m]=>[c], encoded by KLMA_70202.
- H2O [mitochondrion] + ATP [mitochondrion] + decanoate [mitochondrion] => H+ [mitochondrion] + ADP [mitochondrion] + phosphate [mitochondrion] + decanoate [cytoplasm]. active diffusion: decanoate [m]=>[c], encoded by KLMA_40309.
- H2O [mitochondrion] + ATP [mitochondrion] + decanoate [mitochondrion] => H+ [mitochondrion] + ADP [mitochondrion] + phosphate [mitochondrion] + decanoate [cytoplasm]. active diffusion: decanoate [m]=>[c], encoded by KLMA_40459.
- H2O [mitochondrion] + ATP [mitochondrion] + decanoate [mitochondrion] => H+ [mitochondrion] + ADP [mitochondrion] + phosphate [mitochondrion] + decanoate [cytoplasm]. active diffusion: decanoate [m]=>[c], encoded by KLMA_30456.
- H2O [mitochondrion] + ATP [mitochondrion] + decanoate [mitochondrion] => H+ [mitochondrion] + ADP [mitochondrion] + phosphate [mitochondrion] + decanoate [cytoplasm]. active diffusion: decanoate [m]=>[c], encoded by KLMA_40511.
- H2O [mitochondrion] + ATP [mitochondrion] + decanoate [mitochondrion] => H+ [mitochondrion] + ADP [mitochondrion] + phosphate [mitochondrion] + decanoate [cytoplasm]. active diffusion: decanoate [m]=>[c], encoded by KLMA_60198.
- H2O [mitochondrion] + ATP [mitochondrion] + decanoate [mitochondrion] => H+ [mitochondrion] + ADP [mitochondrion] + phosphate [mitochondrion] + decanoate [cytoplasm]. active diffusion: decanoate [m]=>[c], encoded by KLMA_70295.
- H2O [mitochondrion] + ATP [mitochondrion] + decanoate [mitochondrion] => H+ [mitochondrion] + ADP [mitochondrion] + phosphate [mitochondrion] + decanoate [cytoplasm]. active diffusion: decanoate [m]=>[c], encoded by KLMA_20626.
- H2O [mitochondrion] + ATP [mitochondrion] + decanoate [mitochondrion] => H+ [mitochondrion] + ADP [mitochondrion] + phosphate [mitochondrion] + decanoate [cytoplasm]. active diffusion: decanoate [m]=>[c], encoded by KLMA_80337.
- H2O [mitochondrion] + ATP [mitochondrion] + decanoate [mitochondrion] => H+ [mitochondrion] + ADP [mitochondrion] + phosphate [mitochondrion] + decanoate [cytoplasm]. active diffusion: decanoate [m]=>[c], encoded by KLMA_50550.
- H2O [mitochondrion] + ATP [mitochondrion] + decanoate [mitochondrion] => H+ [mitochondrion] + ADP [mitochondrion] + phosphate [mitochondrion] + decanoate [cytoplasm]. active diffusion: decanoate [m]=>[c], encoded by KLMA_20424.
- decanoate [mitochondrion] => decanoate [cytoplasm]. diffusion: decanoate [m]<=>[c], encoded by KLMA_50482.
- decanoate [mitochondrion] => decanoate [cytoplasm]. diffusion: decanoate [m]=>[c], encoded by KLMA_20433.
- decanoate [extracellular] => decanoate [cytoplasm]. diffusion: decanoate [c]=>[e], encoded by KLMA_30224.
- decanoate [extracellular] => decanoate [cytoplasm]. diffusion: decanoate [c]=>[e], encoded by KLMA_50469.
- ATP [cytoplasm] + H2O [cytoplasm] + episterol [cytoplasm] => H+ [cytoplasm] + ADP [cytoplasm] + phosphate [cytoplasm] + episterol [extracellular]. active diffusion: episterol [c]=>[e], encoded by KLMA_20644.
- ATP [cytoplasm] + H2O [cytoplasm] + episterol [extracellular] => H+ [cytoplasm] + ADP [cytoplasm] + phosphate [cytoplasm] + episterol [cytoplasm]. active diffusion: episterol [e]=>[c], encoded by KLMA_10655.
- ATP [cytoplasm] + H2O [cytoplasm] + episterol [cytoplasm] => H+ [cytoplasm] + ADP [cytoplasm] + phosphate [cytoplasm] + episterol [extracellular]. active diffusion: episterol [c]=>[e], encoded by KLMA_50118.
- ATP [cytoplasm] + H2O [cytoplasm] + episterol [extracellular] => H+ [cytoplasm] + ADP [cytoplasm] + phosphate [cytoplasm] + episterol [cytoplasm]. active diffusion: episterol [e]=>[c], encoded by KLMA_40244.
- ATP [cytoplasm] + H2O [cytoplasm] + episterol [cytoplasm] => H+ [cytoplasm] + ADP [cytoplasm] + phosphate [cytoplasm] + episterol [extracellular]. active diffusion: episterol [c]=>[e], encoded by KLMA_70191.
- ATP [cytoplasm] + H2O [cytoplasm] + episterol [extracellular] => H+ [cytoplasm] + ADP [cytoplasm] + phosphate [cytoplasm] + episterol [cytoplasm]. active diffusion: episterol [e]=>[c], encoded by KLMA_40245.
- ATP [cytoplasm] + H2O [cytoplasm] + episterol [cytoplasm] => H+ [cytoplasm] + ADP [cytoplasm] + phosphate [cytoplasm] + episterol [extracellular]. active diffusion: episterol [c]=>[e], encoded by KLMA_10710.
- ATP [cytoplasm] + H2O [cytoplasm] + episterol [extracellular] => H+ [cytoplasm] + ADP [cytoplasm] + phosphate [cytoplasm] + episterol [cytoplasm]. active diffusion: episterol [e]=>[c], encoded by KLMA_10653.
- ATP [cytoplasm] + H2O [cytoplasm] + episterol [cytoplasm] => H+ [cytoplasm] + ADP [cytoplasm] + phosphate [cytoplasm] + episterol [extracellular]. active diffusion: episterol [c]=>[e], encoded by KLMA_50290.
- episterol [cytoplasm] <=> episterol[endoplasmic reticulum]. diffusion: episterol[c]<=>[r], no gene assigned.
- ATP [cytoplasm] + H2O [cytoplasm] + ergosta-5,7,22,24(28)-tetraen-3beta-ol [cytoplasm] => H+ [cytoplasm] + ADP [cytoplasm] + phosphate [cytoplasm] + ergosta-5,7,22,24(28)-tetraen-3beta-ol [extracellular]. active diffusion: ergosta-5,7,22,24(28)-tetraen-3beta-ol [c]=>[e], encoded by KLMA_20644.
- ATP [cytoplasm] + H2O [cytoplasm] + ergosta-5,7,22,24(28)-tetraen-3beta-ol [extracellular] => H+ [cytoplasm] + ADP [cytoplasm] + phosphate [cytoplasm] + ergosta-5,7,22,24(28)-tetraen-3beta-ol [cytoplasm]. active diffusion: ergosta-5,7,22,24(28)-tetraen-3beta-ol [e]=>[c], encoded by KLMA_10655.
- ATP [cytoplasm] + H2O [cytoplasm] + ergosta-5,7,22,24(28)-tetraen-3beta-ol [cytoplasm] => H+ [cytoplasm] + ADP [cytoplasm] + phosphate [cytoplasm] + ergosta-5,7,22,24(28)-tetraen-3beta-ol [extracellular]. active diffusion: ergosta-5,7,22,24(28)-tetraen-3beta-ol [c]=>[e], encoded by KLMA_50118.
- ATP [cytoplasm] + H2O [cytoplasm] + ergosta-5,7,22,24(28)-tetraen-3beta-ol [extracellular] => H+ [cytoplasm] + ADP [cytoplasm] + phosphate [cytoplasm] + ergosta-5,7,22,24(28)-tetraen-3beta-ol [cytoplasm]. active diffusion: ergosta-5,7,22,24(28)-tetraen-3beta-ol [e]=>[c], encoded by KLMA_40244.
- ATP [cytoplasm] + H2O [cytoplasm] + ergosta-5,7,22,24(28)-tetraen-3beta-ol [cytoplasm] => H+ [cytoplasm] + ADP [cytoplasm] + phosphate [cytoplasm] + ergosta-5,7,22,24(28)-tetraen-3beta-ol [extracellular]. active diffusion: ergosta-5,7,22,24(28)-tetraen-3beta-ol [c]=>[e], encoded by KLMA_70191.
- ATP [cytoplasm] + H2O [cytoplasm] + ergosta-5,7,22,24(28)-tetraen-3beta-ol [extracellular] => H+ [cytoplasm] + ADP [cytoplasm] + phosphate [cytoplasm] + ergosta-5,7,22,24(28)-tetraen-3beta-ol [cytoplasm]. active diffusion: ergosta-5,7,22,24(28)-tetraen-3beta-ol [e]=>[c], encoded by KLMA_40245.
- ATP [cytoplasm] + H2O [cytoplasm] + ergosta-5,7,22,24(28)-tetraen-3beta-ol [cytoplasm] => H+ [cytoplasm] + ADP [cytoplasm] + phosphate [cytoplasm] + ergosta-5,7,22,24(28)-tetraen-3beta-ol [extracellular]. active diffusion: ergosta-5,7,22,24(28)-tetraen-3beta-ol [c]=>[e], encoded by KLMA_10710.
- ATP [cytoplasm] + H2O [cytoplasm] + ergosta-5,7,22,24(28)-tetraen-3beta-ol [extracellular] => H+ [cytoplasm] + ADP [cytoplasm] + phosphate [cytoplasm] + ergosta-5,7,22,24(28)-tetraen-3beta-ol [cytoplasm]. active diffusion: ergosta-5,7,22,24(28)-tetraen-3beta-ol [e]=>[c], encoded by KLMA_10653.
- ATP [cytoplasm] + H2O [cytoplasm] + ergosta-5,7,22,24(28)-tetraen-3beta-ol [cytoplasm] => H+ [cytoplasm] + ADP [cytoplasm] + phosphate [cytoplasm] + ergosta-5,7,22,24(28)-tetraen-3beta-ol [extracellular]. active diffusion: ergosta-5,7,22,24(28)-tetraen-3beta-ol [c]=>[e], encoded by KLMA_50290.
- ergosta-5,7,22,24(28)-tetraen-3beta-ol [cytoplasm] <=> ergosta-5,7,22,24(28)-tetraen-3beta-ol[endoplasmic reticulum]. diffusion: ergosta-5,7,22,24(28)-tetraen-3beta-ol[c]<=>[r], no gene assigned.
- ATP [cytoplasm] + H2O [cytoplasm] + ergosterol [cytoplasm] => H+ [cytoplasm] + ADP [cytoplasm] + phosphate [cytoplasm] + ergosterol [extracellular]. active diffusion: ergosterol [c]=>[e], encoded by KLMA_20644.
- ATP [cytoplasm] + H2O [cytoplasm] + ergosterol [extracellular] => H+ [cytoplasm] + ADP [cytoplasm] + phosphate [cytoplasm] + ergosterol [cytoplasm]. active diffusion: ergosterol [e]=>[c], encoded by KLMA_10655.
- ATP [cytoplasm] + H2O [cytoplasm] + ergosterol [cytoplasm] => H+ [cytoplasm] + ADP [cytoplasm] + phosphate [cytoplasm] + ergosterol [extracellular]. active diffusion: ergosterol [c]=>[e], encoded by KLMA_50118.
- ATP [cytoplasm] + H2O [cytoplasm] + ergosterol [extracellular] => H+ [cytoplasm] + ADP [cytoplasm] + phosphate [cytoplasm] + ergosterol [cytoplasm]. active diffusion: ergosterol [e]=>[c], encoded by KLMA_40244.
- ATP [cytoplasm] + H2O [cytoplasm] + ergosterol [cytoplasm] => H+ [cytoplasm] + ADP [cytoplasm] + phosphate [cytoplasm] + ergosterol [extracellular]. active diffusion: ergosterol [c]=>[e], encoded by KLMA_70191.
- ATP [cytoplasm] + H2O [cytoplasm] + ergosterol [extracellular] => H+ [cytoplasm] + ADP [cytoplasm] + phosphate [cytoplasm] + ergosterol [cytoplasm]. active diffusion: ergosterol [e]=>[c], encoded by KLMA_40245.
- ATP [cytoplasm] + H2O [cytoplasm] + ergosterol [cytoplasm] => H+ [cytoplasm] + ADP [cytoplasm] + phosphate [cytoplasm] + ergosterol [extracellular]. active diffusion: ergosterol [c]=>[e], encoded by KLMA_10710.
- ATP [cytoplasm] + H2O [cytoplasm] + ergosterol [extracellular] => H+ [cytoplasm] + ADP [cytoplasm] + phosphate [cytoplasm] + ergosterol [cytoplasm]. active diffusion: ergosterol [e]=>[c], encoded by KLMA_10653.
- ATP [cytoplasm] + H2O [cytoplasm] + ergosterol [cytoplasm] => H+ [cytoplasm] + ADP [cytoplasm] + phosphate [cytoplasm] + ergosterol [extracellular]. active diffusion: ergosterol [c]=>[e], encoded by KLMA_50290.
- ergosterol [extracellular] => ergosterol [cytoplasm]. diffusion: ergosterol [e]<=>[c], encoded by KLMA_50573.
- ergosterol [cytoplasm] <=> ergosterol[endoplasmic reticulum]. diffusion: ergosterol [c]<=>[r], no gene assigned.
- ergosterol [cytoplasm] => ergosterol [extracellular]. diffusion: ergosterol [e]<=>[c], encoded by KLMA_50573.
- ATP [cytoplasm] + H2O [cytoplasm] + ethanol [cytoplasm] => H+ [cytoplasm] + ADP [cytoplasm] + phosphate [cytoplasm] + ethanol [extracellular]. active diffusion: ethanol [c]=>[e], encoded by KLMA_20471.
- ATP [cytoplasm] + H2O [cytoplasm] + ethanol [extracellular] => H+ [cytoplasm] + ADP [cytoplasm] + ethanol [cytoplasm] + phosphate [cytoplasm]. active diffusion: ethanol [e]=>[c], encoded by KLMA_10655.
- ATP [cytoplasm] + H2O [cytoplasm] + ethanol [cytoplasm] => H+ [cytoplasm] + ADP [cytoplasm] + phosphate [cytoplasm] + ethanol [extracellular]. active diffusion: ethanol [c]=>[e], encoded by KLMA_10655.
- ATP [cytoplasm] + H2O [cytoplasm] + ethanol [extracellular] => H+ [cytoplasm] + ADP [cytoplasm] + ethanol [cytoplasm] + phosphate [cytoplasm]. active diffusion: ethanol [e]=>[c], encoded by KLMA_40244.
- ATP [cytoplasm] + H2O [cytoplasm] + ethanol [cytoplasm] => H+ [cytoplasm] + ADP [cytoplasm] + phosphate [cytoplasm] + ethanol [extracellular]. active diffusion: ethanol [c]=>[e], encoded by KLMA_40244.
- ATP [cytoplasm] + H2O [cytoplasm] + ethanol [extracellular] => H+ [cytoplasm] + ADP [cytoplasm] + ethanol [cytoplasm] + phosphate [cytoplasm]. active diffusion: ethanol [e]=>[c], encoded by KLMA_40245.
- ATP [cytoplasm] + H2O [cytoplasm] + ethanol [cytoplasm] => H+ [cytoplasm] + ADP [cytoplasm] + phosphate [cytoplasm] + ethanol [extracellular]. active diffusion: ethanol [c]=>[e], encoded by KLMA_40245.
- ATP [cytoplasm] + H2O [cytoplasm] + ethanol [extracellular] => H+ [cytoplasm] + ADP [cytoplasm] + ethanol [cytoplasm] + phosphate [cytoplasm]. active diffusion: ethanol [e]=>[c], encoded by KLMA_10653.
- ATP [cytoplasm] + H2O [cytoplasm] + ethanol [cytoplasm] => H+ [cytoplasm] + ADP [cytoplasm] + phosphate [cytoplasm] + ethanol [extracellular]. active diffusion: ethanol [c]=>[e], encoded by KLMA_10653.
- H+ [cytoplasm] + ethanol [extracellular] => ethanol [cytoplasm] + H+ [extracellular]. antiport: ethanol vs H+ [e]<=>[c], encoded by KLMA_30001.
- ethanol [cytoplasm] + H+ [extracellular] => H+ [cytoplasm] + ethanol [extracellular]. antiport: ethanol vs H+ [e]<=>[c], encoded by KLMA_30001.
- H+ [cytoplasm] + ethanol [extracellular] => ethanol [cytoplasm] + H+ [extracellular]. antiport: ethanol vs H+ [e]<=>[c], encoded by KLMA_50001.
- ethanol [cytoplasm] + H+ [extracellular] => H+ [cytoplasm] + ethanol [extracellular]. antiport: ethanol vs H+ [e]<=>[c], encoded by KLMA_50001.
- H+ [cytoplasm] + ethanol [extracellular] => ethanol [cytoplasm] + H+ [extracellular]. antiport: ethanol vs H+ [e]<=>[c], encoded by KLMA_50327.
- ethanol [cytoplasm] + H+ [extracellular] => H+ [cytoplasm] + ethanol [extracellular]. antiport: ethanol vs H+ [e]<=>[c], encoded by KLMA_50327.
- H+ [cytoplasm] + ethanol [extracellular] => ethanol [cytoplasm] + H+ [extracellular]. antiport: ethanol vs H+ [e]<=>[c], encoded by KLMA_60558.
- ethanol [cytoplasm] + H+ [extracellular] => H+ [cytoplasm] + ethanol [extracellular]. antiport: ethanol vs H+ [e]<=>[c], encoded by KLMA_60558.
- H+ [cytoplasm] + ethanol [extracellular] => ethanol [cytoplasm] + H+ [extracellular]. antiport: ethanol vs H+ [e]<=>[c], encoded by KLMA_70001.
- ethanol [cytoplasm] + H+ [extracellular] => H+ [cytoplasm] + ethanol [extracellular]. antiport: ethanol vs H+ [e]<=>[c], encoded by KLMA_70001.
- H+ [cytoplasm] + ethanol [extracellular] => ethanol [cytoplasm] + H+ [extracellular]. antiport: ethanol vs H+ [e]<=>[c], encoded by KLMA_50233.
- ethanol [cytoplasm] + H+ [extracellular] => H+ [cytoplasm] + ethanol [extracellular]. antiport: ethanol vs H+ [e]<=>[c], encoded by KLMA_50233.
- H+ [cytoplasm] + ethanol [extracellular] => ethanol [cytoplasm] + H+ [extracellular]. antiport: ethanol vs H+ [e]<=>[c], encoded by KLMA_30276.
- ethanol [cytoplasm] + H+ [extracellular] => H+ [cytoplasm] + ethanol [extracellular]. antiport: ethanol vs H+ [e]<=>[c], encoded by KLMA_30276.
- H+ [cytoplasm] + ethanol [extracellular] => ethanol [cytoplasm] + H+ [extracellular]. antiport: ethanol vs H+ [e]<=>[c], encoded by KLMA_40096.
- ethanol [cytoplasm] + H+ [extracellular] => H+ [cytoplasm] + ethanol [extracellular]. antiport: ethanol vs H+ [e]<=>[c], encoded by KLMA_40096.
- H+ [cytoplasm] + ethanol [extracellular] => ethanol [cytoplasm] + H+ [extracellular]. antiport: ethanol vs H+ [e]<=>[c], encoded by KLMA_20544.
- ethanol [cytoplasm] + H+ [extracellular] => H+ [cytoplasm] + ethanol [extracellular]. antiport: ethanol vs H+ [e]<=>[c], encoded by KLMA_20544.
- H+ [cytoplasm] + ethanol [extracellular] => ethanol [cytoplasm] + H+ [extracellular]. antiport: ethanol vs H+ [e]<=>[c], encoded by KLMA_20151.
- ethanol [cytoplasm] + H+ [extracellular] => H+ [cytoplasm] + ethanol [extracellular]. antiport: ethanol vs H+ [e]<=>[c], encoded by KLMA_20151.
- H+ [cytoplasm] + ethanol [extracellular] => ethanol [cytoplasm] + H+ [extracellular]. antiport: ethanol vs H+ [e]<=>[c], encoded by KLMA_80174.
- ethanol [cytoplasm] + H+ [extracellular] => H+ [cytoplasm] + ethanol [extracellular]. antiport: ethanol vs H+ [e]<=>[c], encoded by KLMA_80174.
- H+ [cytoplasm] + ethanol [extracellular] => ethanol [cytoplasm] + H+ [extracellular]. antiport: ethanol vs H+ [e]<=>[c], encoded by KLMA_40084.
- ethanol [cytoplasm] + H+ [extracellular] => H+ [cytoplasm] + ethanol [extracellular]. antiport: ethanol vs H+ [e]<=>[c], encoded by KLMA_40084.
- H+ [cytoplasm] + ethanol [extracellular] => ethanol [cytoplasm] + H+ [extracellular]. antiport: ethanol vs H+ [e]<=>[c], encoded by KLMA_50139.
- ethanol [cytoplasm] + H+ [extracellular] => H+ [cytoplasm] + ethanol [extracellular]. antiport: ethanol vs H+ [e]<=>[c], encoded by KLMA_50139.
- H+ [cytoplasm] + ethanol [extracellular] => ethanol [cytoplasm] + H+ [extracellular]. antiport: ethanol vs H+ [e]<=>[c], encoded by KLMA_10519.
- ethanol [cytoplasm] + H+ [extracellular] => H+ [cytoplasm] + ethanol [extracellular]. antiport: ethanol vs H+ [e]<=>[c], encoded by KLMA_10519.
- H+ [cytoplasm] + ethanol [extracellular] => ethanol [cytoplasm] + H+ [extracellular]. antiport: ethanol vs H+ [e]<=>[c], encoded by KLMA_10008.
- ethanol [cytoplasm] + H+ [extracellular] => H+ [cytoplasm] + ethanol [extracellular]. antiport: ethanol vs H+ [e]<=>[c], encoded by KLMA_10008.
- H+ [cytoplasm] + ethanol [extracellular] => ethanol [cytoplasm] + H+ [extracellular]. antiport: ethanol vs H+ [e]<=>[c], encoded by KLMA_10010.
- ethanol [cytoplasm] + H+ [extracellular] => H+ [cytoplasm] + ethanol [extracellular]. antiport: ethanol vs H+ [e]<=>[c], encoded by KLMA_10010.
- H+ [cytoplasm] + ethanol [extracellular] => ethanol [cytoplasm] + H+ [extracellular]. antiport: ethanol vs H+ [e]<=>[c], encoded by KLMA_40087.
- ethanol [cytoplasm] + H+ [extracellular] => H+ [cytoplasm] + ethanol [extracellular]. antiport: ethanol vs H+ [e]<=>[c], encoded by KLMA_40087.
- H+ [cytoplasm] + ethanol [extracellular] => ethanol [cytoplasm] + H+ [extracellular]. antiport: ethanol vs H+ [e]<=>[c], encoded by KLMA_10789.
- ethanol [cytoplasm] + H+ [extracellular] => H+ [cytoplasm] + ethanol [extracellular]. antiport: ethanol vs H+ [e]<=>[c], encoded by KLMA_10789.
- H+ [cytoplasm] + ethanol [extracellular] => ethanol [cytoplasm] + H+ [extracellular]. antiport: ethanol vs H+ [e]<=>[c], encoded by KLMA_40627.
- ethanol [cytoplasm] + H+ [extracellular] => H+ [cytoplasm] + ethanol [extracellular]. antiport: ethanol vs H+ [e]<=>[c], encoded by KLMA_40627.
- H+ [cytoplasm] + ethanol [extracellular] => ethanol [cytoplasm] + H+ [extracellular]. antiport: ethanol vs H+ [e]<=>[c], encoded by KLMA_80071.
- ethanol [cytoplasm] + H+ [extracellular] => H+ [cytoplasm] + ethanol [extracellular]. antiport: ethanol vs H+ [e]<=>[c], encoded by KLMA_80071.
- H+ [cytoplasm] + ethanol [extracellular] => ethanol [cytoplasm] + H+ [extracellular]. antiport: ethanol vs H+ [e]<=>[c], encoded by KLMA_10009.
- ethanol [cytoplasm] + H+ [extracellular] => H+ [cytoplasm] + ethanol [extracellular]. antiport: ethanol vs H+ [e]<=>[c], encoded by KLMA_10009.
- ethanol [cytoplasm] <=> ethanol [mitochondrion]. diffusion: ethanol[c]<=>[m], no gene assigned.
- ATP [cytoplasm] + H2O [cytoplasm] + histamine [cytoplasm] => H+ [cytoplasm] + ADP [cytoplasm] + phosphate [cytoplasm] + histamine [extracellular]. active diffusion: histamine [c]=>[e], encoded by KLMA_10678.
- H+ [cytoplasm] + histamine [extracellular] => H+ [extracellular] + histamine [cytoplasm]. antiport: H+ vs histamine [e]<=>[c], encoded by KLMA_50139.
- ATP [cytoplasm] + H2O [cytoplasm] + histamine [cytoplasm] => H+ [cytoplasm] + ADP [cytoplasm] + phosphate [cytoplasm] + histamine [extracellular]. active diffusion: histamine [c]=>[e], encoded by KLMA_40176.
- H+ [cytoplasm] + histamine [extracellular] => H+ [extracellular] + histamine [cytoplasm]. antiport: H+ vs histamine [e]<=>[c], encoded by KLMA_10519.
- ATP [cytoplasm] + H2O [cytoplasm] + histamine [cytoplasm] => H+ [cytoplasm] + ADP [cytoplasm] + phosphate [cytoplasm] + histamine [extracellular]. active diffusion: histamine [c]=>[e], encoded by KLMA_10655.
- H+ [cytoplasm] + histamine [extracellular] => H+ [extracellular] + histamine [cytoplasm]. antiport: H+ vs histamine [e]<=>[c], encoded by KLMA_10008.
- ATP [cytoplasm] + H2O [cytoplasm] + histamine [cytoplasm] => H+ [cytoplasm] + ADP [cytoplasm] + phosphate [cytoplasm] + histamine [extracellular]. active diffusion: histamine [c]=>[e], encoded by KLMA_10089.
- H+ [cytoplasm] + histamine [extracellular] => H+ [extracellular] + histamine [cytoplasm]. antiport: H+ vs histamine [e]<=>[c], encoded by KLMA_10010.
- ATP [cytoplasm] + H2O [cytoplasm] + histamine [cytoplasm] => H+ [cytoplasm] + ADP [cytoplasm] + phosphate [cytoplasm] + histamine [extracellular]. active diffusion: histamine [c]=>[e], encoded by KLMA_80021.
- H+ [cytoplasm] + histamine [extracellular] => H+ [extracellular] + histamine [cytoplasm]. antiport: H+ vs histamine [e]<=>[c], encoded by KLMA_40087.
- ATP [cytoplasm] + H2O [cytoplasm] + histamine [cytoplasm] => H+ [cytoplasm] + ADP [cytoplasm] + phosphate [cytoplasm] + histamine [extracellular]. active diffusion: histamine [c]=>[e], encoded by KLMA_40244.
- H+ [cytoplasm] + histamine [extracellular] => H+ [extracellular] + histamine [cytoplasm]. antiport: H+ vs histamine [e]<=>[c], encoded by KLMA_40627.
- ATP [cytoplasm] + H2O [cytoplasm] + histamine [cytoplasm] => H+ [cytoplasm] + ADP [cytoplasm] + phosphate [cytoplasm] + histamine [extracellular]. active diffusion: histamine [c]=>[e], encoded by KLMA_40245.
- H+ [cytoplasm] + histamine [extracellular] => H+ [extracellular] + histamine [cytoplasm]. antiport: H+ vs histamine [e]<=>[c], encoded by KLMA_20580.
- ATP [cytoplasm] + H2O [cytoplasm] + histamine [cytoplasm] => H+ [cytoplasm] + ADP [cytoplasm] + phosphate [cytoplasm] + histamine [extracellular]. active diffusion: histamine [c]=>[e], encoded by KLMA_10653.
- H+ [cytoplasm] + histamine [extracellular] => H+ [extracellular] + histamine [cytoplasm]. antiport: H+ vs histamine [e]<=>[c], encoded by KLMA_30276.
- ATP [cytoplasm] + H2O [cytoplasm] + histamine [cytoplasm] => H+ [cytoplasm] + ADP [cytoplasm] + phosphate [cytoplasm] + histamine [extracellular]. active diffusion: histamine [c]=>[e], encoded by KLMA_30034.
- H+ [cytoplasm] + histamine [extracellular] => H+ [extracellular] + histamine [cytoplasm]. antiport: H+ vs histamine [e]<=>[c], encoded by KLMA_20151.
- ATP [cytoplasm] + H2O [cytoplasm] + histamine [cytoplasm] => H+ [cytoplasm] + ADP [cytoplasm] + phosphate [cytoplasm] + histamine [extracellular]. active diffusion: histamine [c]=>[e], encoded by KLMA_80415.
- H+ [cytoplasm] + histamine [extracellular] => H+ [extracellular] + histamine [cytoplasm]. antiport: H+ vs histamine [e]<=>[c], encoded by KLMA_40084.
- H+ [extracellular] + histamine [cytoplasm] => H+ [cytoplasm] + histamine [extracellular]. antiport: H+ vs histamine [e]<=>[c], encoded by KLMA_50139.
- H+ [extracellular] + histamine [cytoplasm] => H+ [cytoplasm] + histamine [extracellular]. antiport: H+ vs histamine [e]<=>[c], encoded by KLMA_10519.
- H+ [extracellular] + histamine [cytoplasm] => H+ [cytoplasm] + histamine [extracellular]. antiport: H+ vs histamine [e]<=>[c], encoded by KLMA_10008.
- H+ [extracellular] + histamine [cytoplasm] => H+ [cytoplasm] + histamine [extracellular]. antiport: H+ vs histamine [e]<=>[c], encoded by KLMA_10010.
- H+ [extracellular] + histamine [cytoplasm] => H+ [cytoplasm] + histamine [extracellular]. antiport: H+ vs histamine [e]<=>[c], encoded by KLMA_40087.
- H+ [extracellular] + histamine [cytoplasm] => H+ [cytoplasm] + histamine [extracellular]. antiport: H+ vs histamine [e]<=>[c], encoded by KLMA_40627.
- H+ [extracellular] + histamine [cytoplasm] => H+ [cytoplasm] + histamine [extracellular]. antiport: H+ vs histamine [e]<=>[c], encoded by KLMA_20580.
- H+ [extracellular] + histamine [cytoplasm] => H+ [cytoplasm] + histamine [extracellular]. antiport: H+ vs histamine [e]<=>[c], encoded by KLMA_30276.
- H+ [extracellular] + histamine [cytoplasm] => H+ [cytoplasm] + histamine [extracellular]. antiport: H+ vs histamine [e]<=>[c], encoded by KLMA_20151.
- H+ [extracellular] + histamine [cytoplasm] => H+ [cytoplasm] + histamine [extracellular]. antiport: H+ vs histamine [e]<=>[c], encoded by KLMA_40084.
- histamine [cytoplasm] => histamine [extracellular]. diffusion: histamine [c]=>[e], encoded by KLMA_40152.
- histamine [cytoplasm] => histamine [extracellular]. diffusion: histamine [c]=>[e], encoded by KLMA_10689.
- histamine [cytoplasm] => histamine [extracellular]. diffusion: histamine [c]=>[e], encoded by KLMA_50112.
- histamine [cytoplasm] => histamine [extracellular]. diffusion: histamine [c]=>[e], encoded by KLMA_70218.
- histamine [cytoplasm] => histamine [extracellular]. diffusion: histamine [c]=>[e], encoded by KLMA_10527.
- histamine [cytoplasm] => histamine [extracellular]. diffusion: histamine [c]=>[e], encoded by KLMA_80235.
- ATP [cytoplasm] + H2O [cytoplasm] + L-arginine [cytoplasm] => H+ [cytoplasm] + ADP [cytoplasm] + phosphate [cytoplasm] + L-arginine [extracellular]. active diffusion: L-arginine [c]=>[e], encoded by KLMA_20471.
- ATP [cytoplasm] + H2O [cytoplasm] + L-arginine [extracellular] => H+ [cytoplasm] + ADP [cytoplasm] + phosphate [cytoplasm] + L-arginine [cytoplasm]. active diffusion: L-arginine [e]=>[c], encoded by KLMA_10655.
- ATP [cytoplasm] + H2O [cytoplasm] + L-arginine [cytoplasm] => H+ [cytoplasm] + ADP [cytoplasm] + phosphate [cytoplasm] + L-arginine [extracellular]. active diffusion: L-arginine [c]=>[e], encoded by KLMA_10655.
- ATP [cytoplasm] + H2O [cytoplasm] + L-arginine [extracellular] => H+ [cytoplasm] + ADP [cytoplasm] + phosphate [cytoplasm] + L-arginine [cytoplasm]. active diffusion: L-arginine [e]=>[c], encoded by KLMA_40244.
- ATP [cytoplasm] + H2O [cytoplasm] + L-arginine [cytoplasm] => H+ [cytoplasm] + ADP [cytoplasm] + phosphate [cytoplasm] + L-arginine [extracellular]. active diffusion: L-arginine [c]=>[e], encoded by KLMA_40244.
- ATP [cytoplasm] + H2O [cytoplasm] + L-arginine [extracellular] => H+ [cytoplasm] + ADP [cytoplasm] + phosphate [cytoplasm] + L-arginine [cytoplasm]. active diffusion: L-arginine [e]=>[c], encoded by KLMA_40245.
- ATP [cytoplasm] + H2O [cytoplasm] + L-arginine [cytoplasm] => H+ [cytoplasm] + ADP [cytoplasm] + phosphate [cytoplasm] + L-arginine [extracellular]. active diffusion: L-arginine [c]=>[e], encoded by KLMA_40245.
- ATP [cytoplasm] + H2O [cytoplasm] + L-arginine [extracellular] => H+ [cytoplasm] + ADP [cytoplasm] + phosphate [cytoplasm] + L-arginine [cytoplasm]. active diffusion: L-arginine [e]=>[c], encoded by KLMA_10653.
- ATP [cytoplasm] + H2O [cytoplasm] + L-arginine [cytoplasm] => H+ [cytoplasm] + ADP [cytoplasm] + phosphate [cytoplasm] + L-arginine [extracellular]. active diffusion: L-arginine [c]=>[e], encoded by KLMA_10653.
- H+ [extracellular] + L-arginine [extracellular] => H+ [cytoplasm] + L-arginine [cytoplasm]. symport: H+, L-arginine [e]=>[c], encoded by KLMA_50040.
- L-arginine [cytoplasm] + agmatine [extracellular] => agmatine [cytoplasm] + L-arginine [extracellular]. antiport: agmatine vs L-arginine [e]<=>[c], encoded by KLMA_40123.
- H+ [extracellular] + L-arginine [extracellular] => H+ [cytoplasm] + L-arginine [cytoplasm]. symport: H+, L-arginine [e]=>[c], encoded by KLMA_10106.
- L-arginine [cytoplasm] + agmatine [extracellular] => agmatine [cytoplasm] + L-arginine [extracellular]. antiport: agmatine vs L-arginine [e]<=>[c], encoded by KLMA_10394.
- H+ [extracellular] + L-arginine [extracellular] => H+ [cytoplasm] + L-arginine [cytoplasm]. symport: H+, L-arginine [e]=>[c], encoded by KLMA_60074.
- L-arginine [cytoplasm] + agmatine [extracellular] => agmatine [cytoplasm] + L-arginine [extracellular]. antiport: agmatine vs L-arginine [e]<=>[c], encoded by KLMA_10071.
- H+ [extracellular] + L-arginine [extracellular] => H+ [cytoplasm] + L-arginine [cytoplasm]. symport: H+, L-arginine [e]=>[c], encoded by KLMA_10394.
- L-arginine [cytoplasm] + agmatine [extracellular] => agmatine [cytoplasm] + L-arginine [extracellular]. antiport: agmatine vs L-arginine [e]<=>[c], encoded by KLMA_80054.
- H+ [extracellular] + L-arginine [extracellular] => H+ [cytoplasm] + L-arginine [cytoplasm]. symport: H+, L-arginine [e]=>[c], encoded by KLMA_10071.
- L-arginine [cytoplasm] + agmatine [extracellular] => agmatine [cytoplasm] + L-arginine [extracellular]. antiport: agmatine vs L-arginine [e]<=>[c], encoded by KLMA_50232.
- H+ [extracellular] + L-arginine [extracellular] => H+ [cytoplasm] + L-arginine [cytoplasm]. symport: H+, L-arginine [e]=>[c], encoded by KLMA_80054.
- L-arginine [cytoplasm] + agmatine [extracellular] => agmatine [cytoplasm] + L-arginine [extracellular]. antiport: agmatine vs L-arginine [e]<=>[c], encoded by KLMA_10532.
- H+ [extracellular] + L-arginine [extracellular] => H+ [cytoplasm] + L-arginine [cytoplasm]. symport: H+, L-arginine [e]=>[c], encoded by KLMA_30509.
- L-arginine [cytoplasm] + H+ [extracellular] => H+ [cytoplasm] + L-arginine [extracellular]. antiport: H+ vs L-arginine [e]<=>[c], encoded by KLMA_70001.